One subsystem of Path2Models BMID000000140431, a genome-scale metabolic model of Hydrogenobaculum sp. SN: 2 reactions and 2 genes.
The model assigns no subsystems; reactions are grouped by the KEGG pathway of their KEGG reaction, so a group may be only a fragment of its pathway. Arrows are two-way because the pipeline did not curate directions.

1. D-alanine:D-alanine ligase (ADP-forming), EC 6.3.2.4
   H(+) + D-alanyl-D-alanine + ADP + phosphate <=> 2 D-alanine zwitterion + ATP  (intracellular)
   Genes: HydSN_0148
   KEGG R01150

2. alanine racemase, EC 5.1.1.1
   D-alanine zwitterion <=> L-alanine zwitterion  (intracellular)
   Genes: HydSN_1027
   KEGG R00401

Genes: HydSN_0148, HydSN_1027

Subsystem: D-Alanine metabolism